L-ascorbate degradation III in an organism or community that the file does not name
Subsystem of HS (PaulineGHG/aucomana), a genome-scale metabolic model of an organism or community that the file does not name. It holds 3 reactions.

1. L-Ascorbate:hydrogen-peroxide oxidoreductase (RXN-12440)
   2 L-ascorbate + hydrogen peroxide => L-ascorbate + dehydroascorbate + 2 H2O  (cytosol)

2. RXN-12869
   2 dehydroascorbate + dioxygen => 2 cyclic-2,3-O-oxalyl-L-threonate  (cytosol)

3. RXN-12872
   cyclic-2,3-O-oxalyl-L-threonate => cyclic- 3,4-O-oxalyl-L-threonate  (cytosol)